Nucleotide Salvage Pathway in an organism or community that the file does not name
Subsystem of CL_bin_8_pep (JianfengLiu1/Biohydrogen_GEMs_iMeta), a genome-scale metabolic model of an organism or community that the file does not name. It holds 64 reactions and 33 genes.
The model file names no subsystems; reactions are grouped by the subsystem or pathway that their identifiers have in BiGG, VMH, KEGG or MetaCyc, so a group may be only a fragment of its pathway.

reaction | equation | compartment | EC | gene rule | PMID
Adenosine deaminase | Adenosine + H2O + H+ -> Inosine + Ammonium | cytosol | 3.5.4.4 | CL_bin_8_GM001597 | -
Purine-nucleoside phosphorylase (Inosine) | Inosine + Phosphate <-> Hypoxanthine + Alpha-D-Ribose 1-phosphate | cytosol | 2.4.2.1, 2.4.2.15 | CL_bin_8_GM001580 | -
Hypoxanthine phosphoribosyltransferase (Hypoxanthine) | Hypoxanthine + 5-Phospho-alpha-D-ribose 1-diphosphate -> IMP + Diphosphate | cytosol | 2.4.2.8 | CL_bin_8_GM000235 or CL_bin_8_GM001140 | -
Purine-nucleoside phosphorylase (Deoxyinosine) | Deoxyinosine + Phosphate <-> 2-Deoxy-D-ribose 1-phosphate + Hypoxanthine | cytosol | 2.4.2.1, 2.4.2.4 | CL_bin_8_GM001580 | -
Deoxyuridine phosphorylase | Deoxyuridine + Phosphate <-> 2-Deoxy-D-ribose 1-phosphate + Uracil | cytosol | 2.4.2.1, 2.4.2.2, 2.4.2.3, 2.4.2.4 | CL_bin_8_GM001579 or CL_bin_8_GM001580 | -
Purine-nucleoside phosphorylase (Deoxyadenosine) | Deoxyadenosine + Phosphate <-> 2-Deoxy-D-ribose 1-phosphate + Adenine | cytosol | 2.4.2.1 | CL_bin_8_GM001580 | -
Purine-nucleoside phosphorylase (Deoxyguanosine) | Deoxyguanosine + Phosphate <-> 2-Deoxy-D-ribose 1-phosphate + Guanine | cytosol | 2.4.2.1, 2.4.2.4 | CL_bin_8_GM001580 | -
Thymidine phosphorylase | Phosphate + Thymidine <-> 2-Deoxy-D-ribose 1-phosphate + Thymine | cytosol | 2.4.2.2, 2.4.2.4 | CL_bin_8_GM001579 | -
Guanine phosphoribosyltransferase | Guanine + 5-Phospho-alpha-D-ribose 1-diphosphate -> GMP + Diphosphate | cytosol | 2.4.2.22, 2.4.2.7, 2.4.2.8 | CL_bin_8_GM000235 or CL_bin_8_GM001140 | -
Guanylate kinase (GMP:ATP) | ATP + GMP <-> ADP + GDP | cytosol | 2.7.4.8 | CL_bin_8_GM001660 | -
Purine-nucleoside phosphorylase (Guanosine) | Guanosine + Phosphate <-> Guanine + Alpha-D-Ribose 1-phosphate | cytosol | 2.4.2.1, 2.4.2.15 | CL_bin_8_GM001580 | -
Purine-nucleoside phosphorylase (Adenosine) | Adenosine + Phosphate <-> Adenine + Alpha-D-Ribose 1-phosphate | cytosol | 2.4.2.1 | CL_bin_8_GM001580 | -
Adenine deaminase | Adenine + H2O + H+ -> Hypoxanthine + Ammonium | cytosol | 3.5.4.2 | CL_bin_8_GM001400 | -
Adenine phosphoribosyltransferase | Adenine + 5-Phospho-alpha-D-ribose 1-diphosphate -> AMP + Diphosphate | cytosol | 2.4.2.7, 2.4.2.8 | CL_bin_8_GM001648 | -
Purine-nucleoside phosphorylase (Xanthosine) | Phosphate + Xanthosine <-> Alpha-D-Ribose 1-phosphate + Xanthine | cytosol | 2.4.2.-, 2.4.2.1 | CL_bin_8_GM001580 | -
Pyrimidine-nucleoside phosphorylase (uracil) | Phosphate + Uridine <-> Alpha-D-Ribose 1-phosphate + Uracil | cytosol | 2.4.2.2, 2.4.2.3 | CL_bin_8_GM001579 | -
Dihydrouracil dehydrogenase (NAD) | 5,6-dihydrouracil + NAD+ <-> H+ + NADH + Uracil | cytosol | 1.3.1.1 | - | -
Uracil phosphoribosyltransferase | 5-Phospho-alpha-D-ribose 1-diphosphate + Uracil -> Diphosphate + UMP | cytosol | 2.4.2.9 | CL_bin_8_GM001380 | -
UMP kinase | ATP + UMP <-> ADP + UDP | cytosol | 2.7.4.14, 2.7.4.22, 2.7.4.4 | CL_bin_8_GM000141 or CL_bin_8_GM001655 | -
Xanthine phosphoribosyltransferase | 5-Phospho-alpha-D-ribose 1-diphosphate + Xanthine -> Diphosphate + Xanthosine 5'-phosphate | cytosol | 2.4.2.22, 2.4.2.8 | CL_bin_8_GM001140 | -
5'-nucleotidase (XMP) | H2O + Xanthosine 5'-phosphate -> Phosphate + Xanthosine | cytosol | 3.1.3.5 | - | -
Adenylate kinase | AMP + ATP <-> 2 ADP | cytosol | 2.7.4.3 | CL_bin_8_GM000520 | -
Adentylate kinase (GTP) | AMP + GTP <-> ADP + GDP | cytosol | 2.7.4.10, 2.7.4.4 | CL_bin_8_GM000520 or CL_bin_8_GM001660 | -
Adenosine kinase | Adenosine + ATP -> ADP + AMP + H+ | cytosol | 2.7.1.20, 2.7.1.74 | CL_bin_8_GM000520 | -
ADPribose diphosphatase | ADPribose + H2O -> AMP + 2 H+ + Alpha-D-Ribose 5-phosphate | cytosol | 3.6.1.13 | CL_bin_8_GM000551 or CL_bin_8_GM001582 | -
ATP amine hydrolysis (spontaneous) | ATP + H2O + H+ -> ITP + Ammonium | cytosol | 3.5.4.17, 3.5.4.18 | none (spontaneous) | -
Adentylate kinase (ITP) | AMP + ITP <-> ADP + IDP | cytosol | - | CL_bin_8_GM000520 | -
Nucleoside triphosphate pyrophosphorylase (itp) | H2O + ITP -> H+ + IMP + Diphosphate | cytosol | 3.6.1.-, 3.6.1.8, 3.6.1.9 | CL_bin_8_GM001408 | -
Cytosine deaminase | Cytosine + H2O + H+ -> Ammonium + Uracil | cytosol | 3.5.4.1 | CL_bin_8_GM000437 | -
Cytidine deaminase | Cytidine + H2O + H+ -> Ammonium + Uridine | cytosol | 3.5.4.5 | CL_bin_8_GM001414 | -
Uridine kinase  ATPUridine | ATP + Uridine -> ADP + H+ + UMP | cytosol | 2.7.1.213, 2.7.1.48 | CL_bin_8_GM001489 | -
Uridine kinase (GTP:Uridine) | GTP + Uridine -> GDP + H+ + UMP | cytosol | 2.7.1.48 | CL_bin_8_GM001489 | -
Cytidine kinase (GTP) | Cytidine + GTP -> CMP + GDP + H+ | cytosol | 2.7.1.213, 2.7.1.48 | CL_bin_8_GM001489 | -
Cytidylate kinase (CMP) | ATP + CMP <-> ADP + CDP | cytosol | 2.7.4.14, 2.7.4.25 | CL_bin_8_GM001655 | -
Ribonucleoside-diphosphate reductase (CDP) | CDP + Reduced thioredoxin -> DCDP + H2O + Oxidized thioredoxin | cytosol | 1.17.4.1 | CL_bin_8_GM000257 | -
Cytidylate kinase (dCMP) | ATP + DCMP <-> ADP + DCDP | cytosol | 2.7.4.13, 2.7.4.14, 2.7.4.25 | CL_bin_8_GM001655 | -
Diguanylate cyclase | 2 GTP -> Cyclic diguanosine monophosphate + 2 Diphosphate | cytosol | - | CL_bin_8_GM000074 | -
Linear diguanylate phosphodiesterase | 5-Phosphoguanylyl(3->5)guanosine + H2O -> 2 GMP + H+ | cytosol | - | - | -
Nucleoside-diphosphate kinase (ATP:UDP) | ATP + UDP <-> ADP + UTP | cytosol | 2.7.4.6 | - | -
Nucleoside triphosphate pyrophosphorylase (utp) | H2O + UTP -> H+ + Diphosphate + UMP | cytosol | 3.6.1.8, 3.6.1.9 | CL_bin_8_GM001221 or CL_bin_8_GM001408 | -
Ribonucleoside triphosphate reductase  UTP | Reduced thioredoxin + UTP -> DUTP + H2O + Oxidized thioredoxin | cytosol | 1.17.4.2 | CL_bin_8_GM000608 | -
DUTP diphosphatase | DUTP + H2O -> DUMP + H+ + Diphosphate | cytosol | 3.6.1.-, 3.6.1.23, 3.6.1.9 | CL_bin_8_GM000489 or CL_bin_8_GM001408 | -
Thymidylate synthase | DUMP + 5,10-Methylenetetrahydrofolate -> 7,8-Dihydrofolate + DTMP | cytosol | 2.1.1.45 | CL_bin_8_GM000650 | -
DTMP kinase | ATP + DTMP <-> ADP + DTDP | cytosol | 2.7.4.12, 2.7.4.13, 2.7.4.9 | CL_bin_8_GM001387 | -
Uridylate kinase (dUMP) | ATP + DUMP <-> ADP + DUDP | cytosol | 2.7.4.13, 2.7.4.4, 2.7.4.9 | CL_bin_8_GM000141 or CL_bin_8_GM001387 or CL_bin_8_GM001655 | -
Nicotinate-nucleotide adenylyltransferase | ATP + H+ + Nicotinate D-ribonucleotide <-> Deamino-NAD+ + Diphosphate | cytosol | 2.7.7.1, 2.7.7.18 | CL_bin_8_GM000753 | -
Nucleoside-triphosphatase (GTP) | GTP + H2O -> GDP + H+ + Phosphate | cytosol | 3.6.1.15, 3.6.1.5, 3.6.5.1, 3.6.5.2, 3.6.5.3, 3.6.5.4, 3.6.5.5, 3.6.5.6 | CL_bin_8_GM001089 or CL_bin_8_GM001359 or CL_bin_8_GM001618 or CL_bin_8_GM001657 or (CL_bin_8_GM001089 and CL_bin_8_GM001191) | -
Nucleoside-triphosphatase (CTP) | CTP + H2O -> CDP + H+ + Phosphate | cytosol | 3.6.1.15, 3.6.1.5 | CL_bin_8_GM000227 | -
Nucleoside triphosphate pyrophosphorylase (gtp) | GTP + H2O -> GMP + H+ + Diphosphate | cytosol | 3.6.1.-, 3.6.1.8, 3.6.1.9 | CL_bin_8_GM001408 | -
Nucleoside triphosphate pyrophosphorylase (ctp) | CTP + H2O -> CMP + H+ + Diphosphate | cytosol | 3.6.1.65, 3.6.1.8, 3.6.1.9 | CL_bin_8_GM001408 | -
Nucleoside triphosphate pyrophosphorylase (atp) | ATP + H2O -> AMP + H+ + Diphosphate | cytosol | 3.6.1.8, 3.6.1.9 | CL_bin_8_GM001408 | -
Nucleoside triphosphate pyrophosphorylase (dttp) | DTTP + H2O -> DTMP + H+ + Diphosphate | cytosol | 3.6.1.19, 3.6.1.9 | CL_bin_8_GM001221 or CL_bin_8_GM001408 | -
Ribonucleoside-diphosphate reductase (ADP) | ADP + Reduced thioredoxin -> DADP + H2O + Oxidized thioredoxin | cytosol | 1.17.4.1 | CL_bin_8_GM000257 | -
Deoxyadenylate kinase | ATP + DAMP <-> ADP + DADP | cytosol | 2.7.4.11, 2.7.4.13, 2.7.4.3 | CL_bin_8_GM000520 | -
Ribonucleoside-diphosphate reductase (GDP) | GDP + Reduced thioredoxin -> DGDP + H2O + Oxidized thioredoxin | cytosol | 1.17.4.1 | CL_bin_8_GM000257 | -
Deoxyguanylate kinase (dGMP:ATP) | ATP + DGMP <-> ADP + DGDP | cytosol | 2.7.4.12, 2.7.4.13, 2.7.4.8 | CL_bin_8_GM001660 | -
Ribonucleoside-diphosphate reductase (UDP) | Reduced thioredoxin + UDP -> DUDP + H2O + Oxidized thioredoxin | cytosol | 1.17.4.1 | CL_bin_8_GM000257 | -
Ribonucleoside triphosphate reductase  ATP | ATP + Reduced thioredoxin -> DATP + H2O + Oxidized thioredoxin | cytosol | 1.17.4.2 | CL_bin_8_GM000608 | -
Nucleoside triphosphate pyrophosphorylase (datp) | DATP + H2O -> DAMP + H+ + Diphosphate | cytosol | 3.6.1.19, 3.6.1.9 | CL_bin_8_GM001408 | -
Ribonucleoside triphosphate reductase  GTP | GTP + Reduced thioredoxin -> DGTP + H2O + Oxidized thioredoxin | cytosol | 1.17.4.2 | CL_bin_8_GM000608 | -
Nucleoside triphosphate pyrophosphorylase (dgtp) | DGTP + H2O -> DGMP + H+ + Diphosphate | cytosol | 3.6.1.-, 3.6.1.19, 3.6.1.9 | CL_bin_8_GM001408 | -
Ribonucleoside triphosphate reductase  CTP | CTP + Reduced thioredoxin -> DCTP + H2O + Oxidized thioredoxin | cytosol | 1.17.4.2 | CL_bin_8_GM000608 | -
DCTP deaminase | DCTP + H2O + H+ -> DUTP + Ammonium | cytosol | 3.5.4.13 | CL_bin_8_GM001473 | -
Nucleoside triphosphate pyrophosphorylase (dctp) | DCTP + H2O -> DCMP + H+ + Diphosphate | cytosol | 3.6.1.12, 3.6.1.65, 3.6.1.9 | CL_bin_8_GM001408 | -

Genes: CL_bin_8_GM001597, CL_bin_8_GM001400, CL_bin_8_GM000520, CL_bin_8_GM001660, CL_bin_8_GM000551, CL_bin_8_GM001582, CL_bin_8_GM001648, CL_bin_8_GM000437, CL_bin_8_GM001414, CL_bin_8_GM001489, CL_bin_8_GM001655, CL_bin_8_GM001473, CL_bin_8_GM000074, CL_bin_8_GM001387, CL_bin_8_GM001579, CL_bin_8_GM001580, CL_bin_8_GM000489, CL_bin_8_GM001408, CL_bin_8_GM000235, CL_bin_8_GM001140, CL_bin_8_GM000753, CL_bin_8_GM001089, CL_bin_8_GM001359, CL_bin_8_GM001618, CL_bin_8_GM001657, CL_bin_8_GM001191, CL_bin_8_GM000227, CL_bin_8_GM001221, CL_bin_8_GM000257, CL_bin_8_GM000608, CL_bin_8_GM000650, CL_bin_8_GM000141, CL_bin_8_GM001380